One subsystem of AGORA2 Campylobacter jejuni subsp jejuni 2008 894, a genome-scale metabolic model of Campylobacter jejuni subsp jejuni 2008 894, version 2.01: 202 reactions.

1. 2-Demethylmenaquinone 8 diffusion extracellular to periplasm
   2-Demethylmenaquinone 8 [extracellular space] <=> 2-Demethylmenaquinone 8 [periplasm]

2. 2-Demethylmenaquinone 8 uptake via ABC transporter, periplasmatic
   2-Demethylmenaquinone 8 [periplasm] + ATP [cytosol] + Water [cytosol] => 2-Demethylmenaquinone 8 [cytosol] + ADP [cytosol] + proton [cytosol] + hydrogenphosphate [cytosol]

3. 7-Aminoclonazepam diffusion extracellular to periplasm
   7-Aminoclonazepam [extracellular space] <=> 7-Aminoclonazepam [periplasm]

4. 7-Aminoclonazepam transport, reversible, hypothetical reaction, periplasmatic
   7-Aminoclonazepam [periplasm] <=> 7-Aminoclonazepam [cytosol]

5. acetate diffusion extracellular to periplasm
   Acetate [extracellular space] <=> Acetate [periplasm]

6. acetate transporter, periplasmatic
   Acetate [periplasm] <=> Acetate [cytosol]

7. Adenine diffusion extracellular to periplasm
   Adenine [extracellular space] <=> Adenine [periplasm]

8. 2-Oxoglutarate diffusion extracellular to periplasm
   2-Oxoglutarate [extracellular space] <=> 2-Oxoglutarate [periplasm]

9. 2-oxoglutarate reversible transport via symport, periplasmatic
   2-Oxoglutarate [periplasm] + proton [periplasm] <=> 2-Oxoglutarate [cytosol] + proton [cytosol]

10. L-alanyl-L-aspartate diffusion extracellular to periplasm
   L-alanyl-L-aspartate [extracellular space] <=> L-alanyl-L-aspartate [periplasm]

11. L-alanyl-L-aspartate transport via ABC system, periplasmatic
   L-alanyl-L-aspartate [periplasm] + ATP [cytosol] + Water [cytosol] => ADP [cytosol] + L-alanyl-L-aspartate [cytosol] + proton [cytosol] + hydrogenphosphate [cytosol]

12. L-alanyl-L-glutamine diffusion extracellular to periplasm
   L-alanyl-L-glutamine [extracellular space] <=> L-alanyl-L-glutamine [periplasm]

13. L-alanyl-L-glutamine transport via ABC system, periplasmatic
   L-alanyl-L-glutamine [periplasm] + ATP [cytosol] + Water [cytosol] => ADP [cytosol] + L-alanyl-L-glutamine [cytosol] + proton [cytosol] + hydrogenphosphate [cytosol]

14. L-alanyl-L-glutamate diffusion extracellular to periplasm
   L-alanyl-L-glutamate [extracellular space] <=> L-alanyl-L-glutamate [periplasm]

15. L-alanyl-L-glutamate transport via ABC system, periplasmatic
   L-alanyl-L-glutamate [periplasm] + ATP [cytosol] + Water [cytosol] => ADP [cytosol] + L-alanyl-L-glutamate [cytosol] + proton [cytosol] + hydrogenphosphate [cytosol]

16. L-alanylglycine diffusion extracellular to periplasm
   L-alanylglycine [extracellular space] <=> L-alanylglycine [periplasm]

17. L-alanylglycine transport via ABC system, periplasmatic
   L-alanylglycine [periplasm] + ATP [cytosol] + Water [cytosol] => ADP [cytosol] + L-alanylglycine [cytosol] + proton [cytosol] + hydrogenphosphate [cytosol]

18. L-alanyl-L-histidine diffusion extracellular to periplasm
   L-alanyl-L-histidine [extracellular space] <=> L-alanyl-L-histidine [periplasm]

19. L-alanyl-L-histidine transport via ABC system, periplasmatic
   L-alanyl-L-histidine [periplasm] + ATP [cytosol] + Water [cytosol] => ADP [cytosol] + L-alanyl-L-histidine [cytosol] + proton [cytosol] + hydrogenphosphate [cytosol]

20. L-alanyl-L-leucine diffusion extracellular to periplasm
   L-alanyl-L-leucine [extracellular space] <=> L-alanyl-L-leucine [periplasm]

21. L-alanyl-L-leucine transport via ABC system, periplasmatic
   L-alanyl-L-leucine [periplasm] + ATP [cytosol] + Water [cytosol] => ADP [cytosol] + L-alanyl-L-leucine [cytosol] + proton [cytosol] + hydrogenphosphate [cytosol]

22. L-alanyl-L-threonine diffusion extracellular to periplasm
   L-alanyl-L-threonine [extracellular space] <=> L-alanyl-L-threonine [periplasm]

23. L-alanyl-L-threonine transport via ABC system, periplasmatic
   L-alanyl-L-threonine [periplasm] + ATP [cytosol] + Water [cytosol] => ADP [cytosol] + L-alanyl-L-threonine [cytosol] + proton [cytosol] + hydrogenphosphate [cytosol]

24. 7-Amino Nitrozepam diffusion extracellular to periplasm
   7-Amino Nitrozepam [extracellular space] <=> 7-Amino Nitrozepam [periplasm]

25. 7-Amino Nitrozepam transport, reversible, hypothetical reaction, periplasmatic
   7-Amino Nitrozepam [periplasm] <=> 7-Amino Nitrozepam [cytosol]

26. L-asparagine diffusion extracellular to periplasm
   L-asparagine [extracellular space] <=> L-asparagine [periplasm]

27. L-asparagine reversible transport via proton symport, periplasmatic
   L-asparagine [periplasm] + proton [periplasm] <=> L-asparagine [cytosol] + proton [cytosol]

28. arsenite diffusion extracellular to periplasm
   arsenite [extracellular space] <=> arsenite [periplasm]

29. arsenite transport via diffusion, periplasmatic
   arsenite [periplasm] <=> arsenite [cytosol]

30. arsenate diffusion extracellular to periplasm
   arsenate [extracellular space] <=> arsenate [periplasm]

31. Arsenate transport via permease, periplasmatic
   arsenate [periplasm] <=> arsenate [cytosol]

32. L-aspartate diffusion extracellular to periplasm
   L-aspartate [extracellular space] <=> L-aspartate [periplasm]

33. L-asparate transport via proton symport (3 H), periplasmatic
   L-aspartate [periplasm] + 3 proton [periplasm] => L-aspartate [cytosol] + 3 proton [cytosol]

34. L-aspartate transport in via proton symport, periplasmatic
   L-aspartate [periplasm] + proton [periplasm] => L-aspartate [cytosol] + proton [cytosol]

35. Benzamide transport via proton symport, periplasm
   Benzamide [periplasm] + proton [periplasm] <=> Benzamide [cytosol] + proton [cytosol]

36. beta-glucuronidase reaction product export Benzoate, periplasmatic
   benzoate [cytosol] => benzoate [periplasm]

37. benzoate diffusion extracellular to periplasm
   benzoate [extracellular space] <=> benzoate [periplasm]

38. chenodeoxycholate diffusion extracellular to periplasm
   chenodeoxycholate [extracellular space] <=> chenodeoxycholate [periplasm]

39. calcium(2+) diffusion extracellular to periplasm, EC 3.6.3.8
   calcium(2+) [extracellular space] <=> calcium(2+) [periplasm]

40. Calcium transport via proton antiport, irreversible, periplasmatic
   calcium(2+) [periplasm] + proton [cytosol] => calcium(2+) [cytosol] + proton [periplasm]

41. cadmium transport out via ABC system, periplasmatic
   ATP [cytosol] + Cadmium [cytosol] + Water [cytosol] => ADP [cytosol] + Cadmium [periplasm] + proton [cytosol] + hydrogenphosphate [cytosol]

42. cadmium transport out via antiport, reversible, periplasmatic
   Cadmium [cytosol] + proton [periplasm] + potassium [periplasm] <=> Cadmium [periplasm] + proton [cytosol] + potassium [cytosol]

43. Cadmium diffusion extracellular to periplasm
   Cadmium [extracellular space] <=> Cadmium [periplasm]

44. potassium transport via uniport reversible (facilitated diffusion), periplasmatic
   potassium [periplasm] <=> potassium [cytosol]

45. potassium proton antiporter irreversible, periplasmatic
   proton [periplasm] + potassium [cytosol] => proton [cytosol] + potassium [periplasm]

46. potassium diffusion extracellular to periplasm
   potassium [extracellular space] <=> potassium [periplasm]

47. ZN2t4, periplasmatic
   proton [periplasm] + potassium [periplasm] + Zinc [cytosol] <=> proton [cytosol] + potassium [cytosol] + Zinc [periplasm]

48. Zinc diffusion extracellular to periplasm
   Zinc [extracellular space] <=> Zinc [periplasm]

49. zinc transport via ABC system, periplasmatic, EC 3.6.3.5
   ATP [cytosol] + Water [cytosol] + Zinc [periplasm] => ADP [cytosol] + proton [cytosol] + hydrogenphosphate [cytosol] + Zinc [cytosol]

50. L-cysteinylglycine diffusion extracellular to periplasm
   L-cysteinylglycine [extracellular space] <=> L-cysteinylglycine [periplasm]

51. L-cysteinylglycine transport via ABC system, periplasmatic
   ATP [cytosol] + L-cysteinylglycine [periplasm] + Water [cytosol] => ADP [cytosol] + L-cysteinylglycine [cytosol] + proton [cytosol] + hydrogenphosphate [cytosol]

52. Chloramphenicol diffusion extracellular to periplasm
   Chloramphenicol [extracellular space] <=> Chloramphenicol [periplasm]

53. Chloramphenicol transport, reversible, hypothetical reaction, periplasmatic
   Chloramphenicol [periplasm] <=> Chloramphenicol [cytosol]

54. Cholate diffusion extracellular to periplasm
   Cholate [extracellular space] <=> Cholate [periplasm]

55. Chloride diffusion extracellular to periplasm
   Chloride [extracellular space] <=> Chloride [periplasm]

56. Major Facilitator(MFS) TCDB:2.A.1.14.6, periplasmatic
   Chloride [periplasm] <=> Chloride [cytosol]

57. carbon dioxide diffusion extracellular to periplasm
   Carbon dioxide [extracellular space] <=> Carbon dioxide [periplasm]

58. CO2 Transporter via Diffusion, periplasmatic
   Carbon dioxide [periplasm] <=> Carbon dioxide [cytosol]

59. Co2+ diffusion extracellular to periplasm
   Co2+ [extracellular space] <=> Co2+ [periplasm]

60. cobalt transport in/out via permease (no H+), periplasmatic
   Co2+ [cytosol] <=> Co2+ [periplasm]

61. Cu2+ diffusion extracellular to periplasm
   Cu2+ [extracellular space] <=> Cu2+ [periplasm]

62. Copper transport via ABC system, periplasmatic
   ATP [cytosol] + Cu2+ [periplasm] + Water [cytosol] => ADP [cytosol] + Cu2+ [cytosol] + proton [cytosol] + hydrogenphosphate [cytosol]

63. Copper export via ATPase, periplasmatic
   ATP [cytosol] + Cu2+ [cytosol] + Water [cytosol] => ADP [cytosol] + Cu2+ [periplasm] + proton [cytosol] + hydrogenphosphate [cytosol]

64. L-cysteine diffusion extracellular to periplasm
   L-cysteine [extracellular space] <=> L-cysteine [periplasm]

65. L-cysteine reversible transport via proton symport, periplasmatic
   L-cysteine [periplasm] + proton [periplasm] <=> L-cysteine [cytosol] + proton [cytosol]

66. Clonazepam diffusion extracellular to periplasm
   Clonazepam [extracellular space] <=> Clonazepam [periplasm]

67. Clonazepam transport, reversible, hypothetical reaction, periplasmatic
   Clonazepam [periplasm] <=> Clonazepam [cytosol]

68. deoxycholic acid diffusion extracellular to periplasm
   deoxycholic acid [extracellular space] <=> deoxycholic acid [periplasm]

69. glycochenodeoxycholate diffusion extracellular to periplasm
   glycochenodeoxycholate [extracellular space] <=> glycochenodeoxycholate [periplasm]

70. Dimethyl sulfoxide diffusion extracellular to periplasm
   Dimethyl sulfoxide [extracellular space] <=> Dimethyl sulfoxide [periplasm]

71. Dimethyl sulfide diffusion extracellular to periplasm
   Dimethyl sulfide [extracellular space] <=> Dimethyl sulfide [periplasm]

72. Fe2+ diffusion extracellular to periplasm
   Fe2+ [extracellular space] <=> Fe2+ [periplasm]

73. iron (II) transport via ABC system, periplasmatic
   ATP [cytosol] + Fe2+ [periplasm] + Water [cytosol] => ADP [cytosol] + Fe2+ [cytosol] + proton [cytosol] + hydrogenphosphate [cytosol]

74. Fe3+ diffusion extracellular to periplasm
   Fe3+ [extracellular space] <=> Fe3+ [periplasm]

75. iron (III) transport via ABC system, periplasmatic, EC 3.6.3.30
   ATP [cytosol] + Fe3+ [periplasm] + Water [cytosol] => ADP [cytosol] + Fe3+ [cytosol] + proton [cytosol] + hydrogenphosphate [cytosol]

76. Ferrichrome diffusion extracellular to periplasm
   Ferrichrome [extracellular space] <=> Ferrichrome [periplasm]

77. Ferrichrome transport via ABC module, periplasmatic, EC 3.6.3.34
   ATP [cytosol] + Ferrichrome [periplasm] + Water [cytosol] => ADP [cytosol] + Ferrichrome [cytosol] + proton [cytosol] + hydrogenphosphate [cytosol]

78. Fumarate diffusion extracellular to periplasm
   Fumarate [extracellular space] <=> Fumarate [periplasm]

79. fumarate reversible transport via symport, periplasmatic
   Fumarate [periplasm] + proton [periplasm] <=> Fumarate [cytosol] + proton [cytosol]

80. glycolaldehyde diffusion extracellular to periplasm
   glycolaldehyde [extracellular space] <=> glycolaldehyde [periplasm]

81. Glycoaldehydye reversible transport, periplasmatic
   glycolaldehyde [periplasm] <=> glycolaldehyde [cytosol]

82. Glycocholate diffusion extracellular to periplasm
   glycocholate [extracellular space] <=> glycocholate [periplasm]

83. L-glutamate diffusion extracellular to periplasm
   L-glutamate [extracellular space] <=> L-glutamate [periplasm]

84. Na+/glutamate symport (reversible), periplasmatic
   L-glutamate [periplasm] + Sodium [periplasm] <=> L-glutamate [cytosol] + Sodium [cytosol]

85. Glycyl-L-asparagine diffusion extracellular to periplasm
   Glycyl-L-asparagine [extracellular space] <=> Glycyl-L-asparagine [periplasm]

86. Glycyl-L-asparagine transport via ABC system, periplasmatic
   ATP [cytosol] + Glycyl-L-asparagine [periplasm] + Water [cytosol] => ADP [cytosol] + Glycyl-L-asparagine [cytosol] + proton [cytosol] + hydrogenphosphate [cytosol]

87. Glycyl-L-aspartate diffusion extracellular to periplasm
   Glycyl-L-aspartate [extracellular space] <=> Glycyl-L-aspartate [periplasm]

88. Glycyl-L-aspartate transport via ABC system, periplasmatic
   ATP [cytosol] + Glycyl-L-aspartate [periplasm] + Water [cytosol] => ADP [cytosol] + Glycyl-L-aspartate [cytosol] + proton [cytosol] + hydrogenphosphate [cytosol]

89. Gly-Cys diffusion extracellular to periplasm
   Gly-Cys [extracellular space] <=> Gly-Cys [periplasm]

90. Gly-Cys ABC transporter, periplasmatic
   ATP [cytosol] + Gly-Cys [periplasm] + Water [cytosol] => ADP [cytosol] + Gly-Cys [cytosol] + proton [cytosol] + hydrogenphosphate [cytosol]

91. Glycerol diffusion extracellular to periplasm
   Glycerol [extracellular space] <=> Glycerol [periplasm]

92. Glycerol Transport via Channel, periplasmatic
   Glycerol [cytosol] <=> Glycerol [periplasm]

93. Glycyl-L-glutamine diffusion extracellular to periplasm
   Glycyl-L-glutamine [extracellular space] <=> Glycyl-L-glutamine [periplasm]

94. Glycyl-L-glutamine transport via ABC system, periplasmatic
   ATP [cytosol] + Glycyl-L-glutamine [periplasm] + Water [cytosol] => ADP [cytosol] + Glycyl-L-glutamine [cytosol] + proton [cytosol] + hydrogenphosphate [cytosol]

95. Glycyl-L-glutamate diffusion extracellular to periplasm
   Glycyl-L-glutamate [extracellular space] <=> Glycyl-L-glutamate [periplasm]

96. Glycyl-L-glutamate transport via ABC system, periplasmatic
   ATP [cytosol] + Glycyl-L-glutamate [periplasm] + Water [cytosol] => ADP [cytosol] + Glycyl-L-glutamate [cytosol] + proton [cytosol] + hydrogenphosphate [cytosol]

97. Glycylleucine diffusion extracellular to periplasm
   Glycylleucine [extracellular space] <=> Glycylleucine [periplasm]

98. Transport of Glycylleucine by the Apical Pept1 Amino Acid Transporters, periplasmatic
   Glycylleucine [periplasm] + proton [periplasm] => Glycylleucine [cytosol] + proton [cytosol]

99. Glycyl-L-methionine diffusion extracellular to periplasm
   Glycyl-L-methionine [extracellular space] <=> Glycyl-L-methionine [periplasm]

100. Glycyl-L-methionine transport via ABC system, periplasmatic
   ATP [cytosol] + Glycyl-L-methionine [periplasm] + Water [cytosol] => ADP [cytosol] + Glycyl-L-methionine [cytosol] + proton [cytosol] + hydrogenphosphate [cytosol]

101. Glycylphenylalanine diffusion extracellular to periplasm
   Glycylphenylalanine [extracellular space] <=> Glycylphenylalanine [periplasm]

102. Glycyl-L-phenylalanine transport via ABC system, periplasmatic
   ATP [cytosol] + Glycylphenylalanine [periplasm] + Water [cytosol] => ADP [cytosol] + Glycylphenylalanine [cytosol] + proton [cytosol] + hydrogenphosphate [cytosol]

103. Glycylproline diffusion extracellular to periplasm
   Glycylproline [extracellular space] <=> Glycylproline [periplasm]

104. Glycyl-L-proline transport via ABC system, periplasmatic
   ATP [cytosol] + Glycylproline [periplasm] + Water [cytosol] => ADP [cytosol] + Glycylproline [cytosol] + proton [cytosol] + hydrogenphosphate [cytosol]

105. Glycyl-L-tyrosine diffusion extracellular to periplasm
   Glycyl-L-tyrosine [extracellular space] <=> Glycyl-L-tyrosine [periplasm]

106. Glycyl-L-tyrosine transport via ABC system, periplasmatic
   ATP [cytosol] + Glycyl-L-tyrosine [periplasm] + Water [cytosol] => ADP [cytosol] + Glycyl-L-tyrosine [cytosol] + proton [cytosol] + hydrogenphosphate [cytosol]

107. Glycine diffusion extracellular to periplasm
   Glycine [extracellular space] <=> Glycine [periplasm]

108. Water diffusion extracellular to periplasm
   Water [extracellular space] <=> Water [periplasm]

109. H2O Transport via Diffusion, periplasmatic
   Water [periplasm] <=> Water [cytosol]

110. Mercury (Hg+2) ABC transporter, periplasmatic
   ATP [cytosol] + Water [cytosol] + Hg2+ [cytosol] => ADP [cytosol] + proton [cytosol] + Hg2+ [periplasm] + hydrogenphosphate [cytosol]

111. Hg2+ diffusion extracellular to periplasm
   Hg2+ [extracellular space] <=> Hg2+ [periplasm]

112. proton diffusion extracellular to periplasm
   proton [extracellular space] <=> proton [periplasm]

113. L-isoleucine diffusion extracellular to periplasm
   L-isoleucine [extracellular space] <=> L-isoleucine [periplasm]

114. L-isoleucine transport via ABC system, periplasmatic
   ATP [cytosol] + Water [cytosol] + L-isoleucine [periplasm] => ADP [cytosol] + proton [cytosol] + L-isoleucine [cytosol] + hydrogenphosphate [cytosol]

115. D-lactate diffusion extracellular to periplasm
   D-lactate [extracellular space] <=> D-lactate [periplasm]

116. D-Lactate Transport via Proton Symport, periplasmatic
   proton [periplasm] + D-lactate [periplasm] <=> proton [cytosol] + D-lactate [cytosol]

117. L-lactate diffusion extracellular to periplasm
   L-lactate [extracellular space] <=> L-lactate [periplasm]

118. L-Lactate Reversible Transport via Proton Symport, periplasmatic
   proton [periplasm] + L-lactate [periplasm] <=> proton [cytosol] + L-lactate [cytosol]

119. L-leucine diffusion extracellular to periplasm
   L-leucine [extracellular space] <=> L-leucine [periplasm]

120. L-leucine transport via ABC system, periplasmatic
   ATP [cytosol] + Water [cytosol] + L-leucine [periplasm] => ADP [cytosol] + proton [cytosol] + L-leucine [cytosol] + hydrogenphosphate [cytosol]

121. Glycodeoxycholic Acid diffusion extracellular to periplasm
   Glycodeoxycholic Acid [extracellular space] <=> Glycodeoxycholic Acid [periplasm]

122. (S)-malate(2-) diffusion extracellular to periplasm
   L-malate [extracellular space] <=> L-malate [periplasm]

123. na1[c]/malate symporter, periplasmatic
   L-malate [periplasm] + Sodium [periplasm] <=> L-malate [cytosol] + Sodium [cytosol]

124. L-malate reversible transport via proton symport, periplasmatic
   proton [periplasm] + L-malate [periplasm] <=> proton [cytosol] + L-malate [cytosol]

125. methanol diffusion extracellular to periplasm
   methanol [extracellular space] <=> methanol [periplasm]

126. Methanol Diffusion, periplasmatic
   methanol [periplasm] <=> methanol [cytosol]

127. L-methionyl-L-alanine diffusion extracellular to periplasm
   L-methionyl-L-alanine [extracellular space] <=> L-methionyl-L-alanine [periplasm]

128. L-methionyl-L-alanine transport via ABC system, periplasmatic
   ATP [cytosol] + Water [cytosol] + L-methionyl-L-alanine [periplasm] => ADP [cytosol] + proton [cytosol] + L-methionyl-L-alanine [cytosol] + hydrogenphosphate [cytosol]

129. L-methionine-R-sulfoxide diffusion extracellular to periplasm
   L-methionine-R-sulfoxide [extracellular space] <=> L-methionine-R-sulfoxide [periplasm]

130. L-methionine R-oxide transport via ABC system, periplasmatic
   ATP [cytosol] + Water [cytosol] + L-methionine-R-sulfoxide [periplasm] => ADP [cytosol] + proton [cytosol] + L-methionine-R-sulfoxide [cytosol] + hydrogenphosphate [cytosol]

131. L-Methionine Sulfoxide diffusion extracellular to periplasm
   L-Methionine Sulfoxide [extracellular space] <=> L-Methionine Sulfoxide [periplasm]

132. L-methionine S-oxide transport via ABC system, periplasmatic
   ATP [cytosol] + Water [cytosol] + L-Methionine Sulfoxide [periplasm] => ADP [cytosol] + proton [cytosol] + L-Methionine Sulfoxide [cytosol] + hydrogenphosphate [cytosol]

133. D-Methionine diffusion extracellular to periplasm
   D-Methionine [extracellular space] <=> D-Methionine [periplasm]

134. D-methionine transport via ABC system, periplasmatic
   ATP [cytosol] + Water [cytosol] + D-Methionine [periplasm] => ADP [cytosol] + proton [cytosol] + D-Methionine [cytosol] + hydrogenphosphate [cytosol]

135. L-methionine diffusion extracellular to periplasm
   L-methionine [extracellular space] <=> L-methionine [periplasm]

136. L-methionine transport via ABC system, periplasmatic
   ATP [cytosol] + Water [cytosol] + L-methionine [periplasm] => ADP [cytosol] + proton [cytosol] + L-methionine [cytosol] + hydrogenphosphate [cytosol]

137. magnesium diffusion extracellular to periplasm
   magnesium [extracellular space] <=> magnesium [periplasm]

138. magnesium transport via ABC system, periplasmatic
   ATP [cytosol] + Water [cytosol] + magnesium [periplasm] => ADP [cytosol] + proton [cytosol] + magnesium [cytosol] + hydrogenphosphate [cytosol]

139. magnesium transport in/out via permease (no H+), periplasmatic
   magnesium [cytosol] <=> magnesium [periplasm]

140. Menaquinone Secretion/ Uptake (Menaquinone 8), periplasmatic
   Menaquinone 8 [cytosol] <=> Menaquinone 8 [periplasm]

141. Menaquinone 8 diffusion extracellular to periplasm
   Menaquinone 8 [extracellular space] <=> Menaquinone 8 [periplasm]

142. Mn2+ diffusion extracellular to periplasm
   Mn2+ [extracellular space] <=> Mn2+ [periplasm]

143. manganese transport in via proton symport, periplasmatic
   proton [periplasm] + Mn2+ [periplasm] => proton [cytosol] + Mn2+ [cytosol]

144. Sodium diffusion extracellular to periplasm
   Sodium [extracellular space] <=> Sodium [periplasm]

145. Nicotinate diffusion extracellular to periplasm
   Nicotinate [extracellular space] <=> Nicotinate [periplasm]

146. sodium transport out via proton antiport, periplasmatic
   proton [periplasm] + Sodium [cytosol] => proton [cytosol] + Sodium [periplasm]

147. Nicotinamide transport by proton symport reversible, periplasmatic
   proton [cytosol] + Nicotinamide [cytosol] <=> proton [periplasm] + Nicotinamide [periplasm]

148. Nicotinamide diffusion extracellular to periplasm
   Nicotinamide [extracellular space] <=> Nicotinamide [periplasm]

149. Nitrosochloramphenicol diffusion extracellular to periplasm
   Nitrosochloramphenicol [extracellular space] <=> Nitrosochloramphenicol [periplasm]

150. Nitrosochloramphenicol transport, reversible, hypothetical reaction, periplasmatic
   Nitrosochloramphenicol [periplasm] <=> Nitrosochloramphenicol [cytosol]

151. Transport of Ammonium ion, periplasmatic
   Ammonium [periplasm] <=> Ammonium [cytosol]

152. Ammonium diffusion extracellular to periplasm
   Ammonium [extracellular space] <=> Ammonium [periplasm]

153. NMN diffusion extracellular to periplasm
   NMN [extracellular space] <=> NMN [periplasm]

154. Nitrite diffusion extracellular to periplasm
   Nitrite [extracellular space] <=> Nitrite [periplasm]

155. Nitrate diffusion extracellular to periplasm
   Nitrate [extracellular space] <=> Nitrate [periplasm]

156. Nitrazepam, Benzalin, Neozepam diffusion extracellular to periplasm
   Nitrazepam, Benzalin, Neozepam [extracellular space] <=> Nitrazepam, Benzalin, Neozepam [periplasm]

157. Nitrazepam transport, reversible, hypothetical reaction, periplasmatic
   Nitrazepam, Benzalin, Neozepam [periplasm] <=> Nitrazepam, Benzalin, Neozepam [cytosol]

158. O2 transport in via diffusion, periplasmatic
   O2 [periplasm] => O2 [cytosol]

159. O2 diffusion extracellular to periplasm
   O2 [extracellular space] <=> O2 [periplasm]

160. Lead diffusion extracellular to periplasm
   Lead [extracellular space] <=> Lead [periplasm]

161. Lead (Pb+2) ABC transporter, periplasmatic
   ATP [cytosol] + Water [cytosol] + Lead [cytosol] => ADP [cytosol] + proton [cytosol] + Lead [periplasm] + hydrogenphosphate [cytosol]

162. p-Cresol diffusion extracellular to periplasm
   p-Cresol [extracellular space] <=> p-Cresol [periplasm]

163. p-cresol transport via proton symport, periplasmatic
   proton [periplasm] + p-Cresol [periplasm] <=> proton [cytosol] + p-Cresol [cytosol]

164. Protoheme diffusion extracellular to periplasm
   Protoheme [extracellular space] <=> Protoheme [periplasm]

165. Heme transport via ABC system, periplasmatic
   ATP [cytosol] + Water [cytosol] + Protoheme [periplasm] => ADP [cytosol] + proton [cytosol] + Protoheme [cytosol] + hydrogenphosphate [cytosol]

166. Pimelate diffusion extracellular to periplasm
   Pimelate [extracellular space] <=> Pimelate [periplasm]

167. pimelate transport via diffusion, reversible, periplasmatic
   Pimelate [periplasm] <=> Pimelate [cytosol]

168. phosphate transport via ABC system, periplasmatic
   ATP [cytosol] + Water [cytosol] + hydrogenphosphate [periplasm] => ADP [cytosol] + proton [cytosol] + 2 hydrogenphosphate [cytosol]

169. Transport of Orthophosphate, periplasmatic
   proton [periplasm] + hydrogenphosphate [periplasm] <=> proton [cytosol] + hydrogenphosphate [cytosol]

170. hydrogenphosphate diffusion extracellular to periplasm
   hydrogenphosphate [extracellular space] <=> hydrogenphosphate [periplasm]

171. (R)-Pantothenate diffusion extracellular to periplasm
   (R)-Pantothenate [extracellular space] <=> (R)-Pantothenate [periplasm]

172. Pantothenate sodium symporter, periplasmatic
   Sodium [periplasm] + (R)-Pantothenate [periplasm] => Sodium [cytosol] + (R)-Pantothenate [cytosol]

173. Diphosphate export via proton symport, periplasmatic
   proton [cytosol] + Diphosphate [cytosol] => proton [periplasm] + Diphosphate [periplasm]

174. Diphosphate diffusion extracellular to periplasm
   Diphosphate [extracellular space] <=> Diphosphate [periplasm]

175. L-proline diffusion extracellular to periplasm
   L-proline [extracellular space] <=> L-proline [periplasm]

176. Transport of Proline via Pat4, periplasmatic
   L-proline [periplasm] <=> L-proline [cytosol]

177. L proline transport in via proton symport, periplasmatic
   proton [periplasm] + L-proline [periplasm] => proton [cytosol] + L-proline [cytosol]

178. Na+/Proline-L Symporter, periplasmatic
   Sodium [periplasm] + L-proline [periplasm] => Sodium [cytosol] + L-proline [cytosol]

179. pyruvate diffusion extracellular to periplasm
   Pyruvate [extracellular space] <=> Pyruvate [periplasm]

180. Transport of Pyruvate Reversible via Proton Symport, periplasmatic
   proton [periplasm] + Pyruvate [periplasm] <=> proton [cytosol] + Pyruvate [cytosol]

181. Riboflavin diffusion extracellular to periplasm
   Riboflavin [extracellular space] <=> Riboflavin [periplasm]

182. riboflavin transport in via proton symport reversible, periplasmatic
   proton [periplasm] + Riboflavin [periplasm] <=> proton [cytosol] + Riboflavin [cytosol]

183. L-serine diffusion extracellular to periplasm
   L-serine [extracellular space] <=> L-serine [periplasm]

184. Major Facilitator (Mfs) Tcdb:2.A.18.8.1, periplasmatic
   proton [periplasm] + L-serine [periplasm] => proton [cytosol] + L-serine [cytosol]

185. Major Facilitator (Mfs) Tcdb:2.A.1.44.1, periplasmatic
   L-serine [periplasm] <=> L-serine [cytosol]

186. sulfate diffusion extracellular to periplasm
   sulfate [extracellular space] <=> sulfate [periplasm]

187. sulfate transport in via proton symport, periplasmatic
   proton [periplasm] + sulfate [periplasm] <=> proton [cytosol] + sulfate [cytosol]

188. Spermidine diffusion extracellular to periplasm
   Spermidine [extracellular space] <=> Spermidine [periplasm]

189. spermidine transport via ABC system, periplasmatic, EC 3.6.3.31
   ATP [cytosol] + Water [cytosol] + Spermidine [periplasm] => ADP [cytosol] + proton [cytosol] + hydrogenphosphate [cytosol] + Spermidine [cytosol]

190. Succinate diffusion extracellular to periplasm
   Succinate [extracellular space] <=> Succinate [periplasm]

191. Succintate transport via proton symport (3 H), periplasmatic
   3 proton [periplasm] + Succinate [periplasm] => 3 proton [cytosol] + Succinate [cytosol]

192. succinate transport via proton symport, periplasmatic
   proton [periplasm] + Succinate [periplasm] <=> proton [cytosol] + Succinate [cytosol]

193. Taurine diffusion extracellular to periplasm
   Taurine [extracellular space] <=> Taurine [periplasm]

194. Taurocholate diffusion extracellular to periplasm
   taurocholate [extracellular space] <=> taurocholate [periplasm]

195. taurochenodeoxycholate diffusion extracellular to periplasm
   taurochenodeoxycholate [extracellular space] <=> taurochenodeoxycholate [periplasm]

196. Taurodeoxycholic acid diffusion extracellular to periplasm
   Taurodeoxycholic acid [extracellular space] <=> Taurodeoxycholic acid [periplasm]

197. Thiamin diffusion extracellular to periplasm
   Thiamin [extracellular space] <=> Thiamin [periplasm]

198. thiamine transport via ABC system, periplasmatic
   ATP [cytosol] + Water [cytosol] + Thiamin [periplasm] => ADP [cytosol] + proton [cytosol] + hydrogenphosphate [cytosol] + Thiamin [cytosol]

199. Trimethylamine N-oxide diffusion extracellular to periplasm
   Trimethylamine N-oxide [extracellular space] <=> Trimethylamine N-oxide [periplasm]

200. trimethylamine diffusion extracellular to periplasm
   trimethylamine [extracellular space] <=> trimethylamine [periplasm]

201. L-valine diffusion extracellular to periplasm
   L-valine [extracellular space] <=> L-valine [periplasm]

202. L-valine transport via ABC system, periplasmatic
   ATP [cytosol] + Water [cytosol] + L-valine [periplasm] => ADP [cytosol] + proton [cytosol] + hydrogenphosphate [cytosol] + L-valine [cytosol]

Subsystem: Transport, periplasmatic